Arnold2014_fum2_Cold_Loopless_100140 (HAHerrmann/FluxSamplingCol0Fum2): THF recycling
Organism: Arabidopsis thaliana
3 reactions and 4 genes.

- NADH + CO2, carbon dioxide ⇌ Formate + NAD+ in the chloroplast. For dehydrogenase (EC 1.2.1.2), encoded by FDH [AT5G14780].
- 5,6,7,8-Tetrahydrofolate + H+, proton + Formate + ATP → Orthophosphate + ADP + 10-Formyltetrahydrofolate in the chloroplast. For-THF ligase (EC 6.3.4.3), encoded by THFS [AT1G50480].
- NADPH + Dihydrofolate → 5,6,7,8-Tetrahydrofolate + NADP+ in the cytosol. Dihydrofolate reductase (EC 1.5.1.3), encoded by AT2G21550 or THY-1 [AT2G16370].

Genes: FDH, THFS, AT2G21550, THY-1